Aminosugar Metabolism in Pseudomonas putida KT2440
Subsystem of Pseudomonas putida KT2440 (matthiaskoenig/cy3sbml), a genome-scale metabolic model of Pseudomonas putida KT2440. It holds 5 reactions and 4 genes.

1. Glucosamine-1-phosphate N-acetyltransferase (G1PACT), EC 2.3.1.157, 2.3.1.4
   Acetyl-CoA + D-Glucosamine 1-phosphate -> N-Acetyl-D-glucosamine 1-phosphate + CoA + H+  (cytosol)
   Genes: PP_5411

2. UDP-N-acetylglucosamine diphosphorylase (UAGDP), EC 2.7.7.23
   N-Acetyl-D-glucosamine 1-phosphate + H+ + UTP -> Diphosphate + UDP-N-acetyl-D-glucosamine  (cytosol)
   Genes: PP_5411

3. UDP-N-acetylglucosamine 1-carboxyvinyltransferase (UAGCVT), EC 2.5.1.7
   Phosphoenolpyruvate + UDP-N-acetyl-D-glucosamine -> Phosphate + UDP-N-acetyl-3-O-(1-carboxyvinyl)-D-glucosamine  (cytosol)
   Genes: PP_0964

4. UDP-N-acetylenolpyruvoylglucosamine reductase (UAPGR), EC 1.3.1.98
   H+ + NADPH + UDP-N-acetyl-3-O-(1-carboxyvinyl)-D-glucosamine -> NADP+ + UDP-N-acetylmuramate  (cytosol)
   Genes: PP_1904

5. Phosphoglucosamine mutase (PGAMT), EC 5.4.2.10
   D-Glucosamine 1-phosphate <-> D-Glucosamine 6-phosphate  (cytosol)
   Genes: PP_4716